One subsystem of Gut microbiome atlas model msp_0379, a genome-scale metabolic model of Merdimonas faecis (metagenomic species pangenome msp_0379): 9 reactions.
The model file names no subsystems; reactions are grouped by the subsystem or pathway that their identifiers have in BiGG, VMH, KEGG or MetaCyc, so a group may be only a fragment of its pathway.

1. Butanoyl-CoA:orthophosphate butanoyltransferase, EC 2.3.1.19
   Phosphate + H+ + Butyryl-CoA ⇌ CoA + Butanoylphosphate  (cytosol)

2. Acetoacetyl-CoA hydrolase, EC 3.1.2.11
   H2O + Acetoacetyl-CoA → CoA + H+ + Acetoacetate  (cytosol)

3. 4-Hydroxybutanoate:NAD+ oxidoreductase, EC 1.1.1.61
   NADH + H+ + 4-Oxobutanoate → NAD + 4-Hydroxybutanoate  (cytosol)

4. Acetoin:NAD+ oxidoreductase, EC 1.1.1.5, 1.1.1.4
   NADH + H+ + DTYL → NAD + ACTN  (cytosol)

5. rxn02527, EC 1.1.1.-
   NADH + H+ + Butanal → NAD + n-Butanol  (cytosol)

6. rxn02528, EC 1.1.1.-
   NADPH + H+ + Butanal ⇌ NADP + n-Butanol  (cytosol)

7. rxn02768, EC 4.2.1.-
   H2O + Glutaconyl-1-CoA ⇌ 2-Hydroxyglutaryl-CoA  (cytosol)

8. (E)-Glutaconate CoA-transferase, EC 2.8.3.12
   Acetyl-CoA + 2-Hydroxyglutarate ⇌ Acetate + 2-Hydroxyglutaryl-CoA  (cytosol)

9. 3-Butyn-1-al:NAD+ oxidoreductase, EC 1.2.1.3
   H2O + NAD + 3-Butyn-1-al → NADH + 2 H+ + 3-Butynoate  (cytosol)

Subsystem: Butanoate metabolism